A KEGG organism pathway
Organism: Enterobacter pasteurii (Prokaryotes > Bacteria > Enterobacteria > Enterobacter) (part 2 of 2)
Projected from a reference pathway through KEGG orthologs, so not all of it need apply to this organism.

Further reactions:
* 2-Oxoglutarate <=> Succinyl-CoA. 2-Oxoglutarate + CoA + NAD+ <=> Succinyl-CoA + CO2 + NADH + H+ (R08549, EC 1.2.1.105). Catalysed by 2-oxoglutarate dehydrogenase E1 component: sucA (HWQ17_06240); dihydrolipoyl dehydrogenase: lpdA; 2-oxoglutarate dehydrogenase E2 component (dihydrolipoamide succinyltransferase): odhB (HWQ17_06235).
* 4-Aminobutanoate <=> Succinate semialdehyde. 4-Aminobutanoate + 2-Oxoglutarate <=> Succinate semialdehyde + L-Glutamate (R01648, EC 2.6.1.19). Catalysed by 4-aminobutyrate aminotransferase: HWQ17_14785.
* L-Glutamate <=> L-Glutamyl-tRNA(Glu). tRNA(Glu) + L-Glutamate + ATP <=> L-Glutamyl-tRNA(Glu) + Diphosphate + AMP (R05578, EC 6.1.1.17). Catalysed by glutamyl-tRNA synthetase: gltX (HWQ17_19995).
* L-Glutamyl-tRNA(Glu) <=> (S)-4-Amino-5-oxopentanoate. L-Glutamyl-tRNA(Glu) + NADPH + H+ <=> (S)-4-Amino-5-oxopentanoate + tRNA(Glu) + NADP+ (R04109, EC 1.2.1.70). Catalysed by glutamyl-tRNA reductase: hemA (HWQ17_00285).
* (S)-4-Amino-5-oxopentanoate <=> 5-Aminolevulinate. 5-Aminolevulinate <=> (S)-4-Amino-5-oxopentanoate (R02272, EC 5.4.3.8). Catalysed by glutamate-1-semialdehyde 2,1-aminomutase: hemL (HWQ17_08580).
* 5-Aminolevulinate <=> Porphobilinogen. 2 5-Aminolevulinate <=> Porphobilinogen + 2 H2O (R00036, EC 4.2.1.24). Catalysed by porphobilinogen synthase: hemB (HWQ17_07930).
* Porphobilinogen <=> Hydroxymethylbilane. 4 Porphobilinogen + H2O <=> Hydroxymethylbilane + 4 Ammonia (R00084, EC 2.5.1.61). Catalysed by hydroxymethylbilane synthase: hemC (HWQ17_12185).
* Hydroxymethylbilane <=> Uroporphyrinogen III. Hydroxymethylbilane <=> Uroporphyrinogen III + H2O (R03165, EC 4.2.1.75). Catalysed by uroporphyrinogen-III synthase: hemD (HWQ17_12190).
* Uroporphyrinogen III <=> Precorrin 2. 2 S-Adenosyl-L-methionine + Uroporphyrinogen III <=> 2 S-Adenosyl-L-homocysteine + Precorrin 2 (R03194, EC 2.1.1.107). Catalysed by uroporphyrin-III C-methyltransferase / precorrin-2 dehydrogenase / sirohydrochlorin ferrochelatase: cobA (HWQ17_15130), cobA (HWQ17_18210); uroporphyrin-III C-methyltransferase: hemX (HWQ17_12195).
* Precorrin 2 <=> Sirohydrochlorin. Precorrin 2 + NAD+ <=> Sirohydrochlorin + NADH + H+ (R03947, EC 1.3.1.76). Catalysed by uroporphyrin-III C-methyltransferase / precorrin-2 dehydrogenase / sirohydrochlorin ferrochelatase: cobA.
* Isocitrate <=> Glyoxylate. Isocitrate <=> Succinate + Glyoxylate (R00479, EC 4.1.3.1). Catalysed by isocitrate/methylisocitrate lyase: aceA.
* 3-Phospho-D-glycerate <=> 3-Phosphonooxypyruvate. 3-Phospho-D-glycerate + NAD+ <=> 3-Phosphonooxypyruvate + NADH + H+ (R01513, EC 1.1.1.95). Catalysed by D-3-phosphoglycerate dehydrogenase / 2-oxoglutarate reductase: HWQ17_14575, serA (HWQ17_17500).
* Glycerone phosphate <=> Methylglyoxal. Glycerone phosphate <=> Methylglyoxal + Orthophosphate (R01016, EC 4.2.3.3). Catalysed by methylglyoxal synthase: mgsA (HWQ17_04885).
* D-Ribose 5-phosphate <=> 5-Phospho-alpha-D-ribose 1-diphosphate. ATP + D-Ribose 5-phosphate <=> AMP + 5-Phospho-alpha-D-ribose 1-diphosphate (R01049, EC 2.7.6.1). Catalysed by ribose-phosphate pyrophosphokinase: prs (HWQ17_00270).
* L-Lysine <=> N6-Hydroxy-L-lysine. L-Lysine + Oxygen + NADPH + H+ <=> N6-Hydroxy-L-lysine + NADP+ + H2O (R00448, EC 1.14.13.59). Catalysed by lysine N6-hydroxylase: HWQ17_21545.
* N6-Hydroxy-L-lysine <=> N6-Acetyl-N6-hydroxy-L-lysine. Acetyl-CoA + N6-Hydroxy-L-lysine <=> CoA + N6-Acetyl-N6-hydroxy-L-lysine (R03168, EC 2.3.1.102). Catalysed by acetyl CoA:N6-hydroxylysine acetyl transferase: HWQ17_21555.
* N6-Acetyl-N6-hydroxy-L-lysine <=> N2-Citryl-N6-acetyl-N6-hydroxy-L-lysine. Citrate + N6-Acetyl-N6-hydroxy-L-lysine + ATP <=> N2-Citryl-N6-acetyl-N6-hydroxy-L-lysine + AMP + Diphosphate (R10090, EC 6.3.2.38). Catalysed by N2-citryl-N6-acetyl-N6-hydroxylysine synthase: HWQ17_21560.
* N2-Citryl-N6-acetyl-N6-hydroxy-L-lysine <=> Aerobactin. N2-Citryl-N6-acetyl-N6-hydroxy-L-lysine + N6-Acetyl-N6-hydroxy-L-lysine + ATP <=> Aerobactin + AMP + Diphosphate (R10091, EC 6.3.2.39). Catalysed by aerobactin synthase: iucC (HWQ17_21550).
* L-Serine <=> O-Acetyl-L-serine. L-Serine + Acetyl-CoA <=> O-Acetyl-L-serine + CoA (R00586, EC 2.3.1.30). Catalysed by serine O-acetyltransferase: cysE (HWQ17_12310), HWQ17_21310.
* Hydrogen sulfide + O-Acetyl-L-serine <=> Acetate + L-Cysteine. O-Acetyl-L-serine + Hydrogen sulfide <=> L-Cysteine + Acetate (R00897, EC 2.5.1.47). Catalysed by cysteine synthase: cysK (HWQ17_19940).
* L-Serine <=> 5,10-Methylenetetrahydromethanopterin. L-Serine + 5,6,7,8-Tetrahydromethanopterin <=> 5,10-Methylenetetrahydromethanopterin + Glycine + H2O (R09099, EC 2.1.2.1). Catalysed by glycine hydroxymethyltransferase: HWQ17_19355.
* 2-Phospho-D-glycerate <=> 3-Phospho-D-glycerate (R01518, EC 5.4.2.11, 5.4.2.12). Catalysed by 2,3-bisphosphoglycerate-dependent phosphoglycerate mutase: gpmA (HWQ17_06100); 2,3-bisphosphoglycerate-independent phosphoglycerate mutase: gpmM (HWQ17_12335); 2,3-bisphosphoglycerate-dependent phosphoglycerate mutase: gpmB (HWQ17_09300).
* alpha-D-Glucose 6-phosphate <=> beta-D-Fructose 6-phosphate (R02740, EC 5.3.1.9). Catalysed by glucose-6-phosphate isomerase: pgi.
* 4-Hydroxybenzoate <=> Phenol. 4-Hydroxybenzoate <=> Phenol + CO2 (R01238, EC 4.1.1.61). Catalysed by vanillate/4-hydroxybenzoate decarboxylase subunit C: HWQ17_18290; flavin prenyltransferase: HWQ17_18285, HWQ17_20250; vanillate/4-hydroxybenzoate decarboxylase subunit D: HWQ17_18295.
* Formate <=> CO2. Formate + NAD+ <=> H+ + CO2 + NADH (R00519, EC 1.17.1.9). Catalysed by formate dehydrogenase major subunit: fdnG (HWQ17_13710); formate dehydrogenase iron-sulfur subunit: fdxH (HWQ17_13705); formate dehydrogenase subunit gamma: fdoI (HWQ17_13700).
* S-(Hydroxymethyl)glutathione <=> S-Formylglutathione. S-(Hydroxymethyl)glutathione + NAD+ <=> S-Formylglutathione + NADH + H+ (R06983, EC 1.1.1.284). Catalysed by S-(hydroxymethyl)glutathione dehydrogenase / alcohol dehydrogenase: HWQ17_02080.
* S-Formylglutathione <=> Formate. S-Formylglutathione + H2O <=> Formate + Glutathione (R00527, EC 3.1.2.12). Catalysed by S-formylglutathione hydrolase: fghA (HWQ17_20805).
* D-Gluconic acid <=> 6-Phospho-D-gluconate. ATP + D-Gluconic acid <=> ADP + 6-Phospho-D-gluconate (R01737, EC 2.7.1.12). Catalysed by gluconokinase: gntK (HWQ17_14885).
* D-Gluconic acid <=> 2-Keto-D-gluconic acid. D-Gluconic acid + NADP+ <=> 2-Keto-D-gluconic acid + NADPH + H+ (R01739, EC 1.1.1.215). Catalysed by glyoxylate/hydroxypyruvate/2-ketogluconate reductase: ghrB.
* 2-Dehydro-3-deoxy-D-gluconate <=> (4S)-4,6-Dihydroxy-2,5-dioxohexanoate. 2-Dehydro-3-deoxy-D-gluconate + NAD+ <=> (4S)-4,6-Dihydroxy-2,5-dioxohexanoate + NADH + H+ (R01542, EC 1.1.1.127). Catalysed by 2-dehydro-3-deoxy-D-gluconate 5-dehydrogenase: kduD (HWQ17_03645), kduD (HWQ17_17810).
* L-Aspartate 4-semialdehyde <=> (2S,4S)-4-Hydroxy-2,3,4,5-tetrahydrodipicolinate. L-Aspartate 4-semialdehyde + Pyruvate <=> (2S,4S)-4-Hydroxy-2,3,4,5-tetrahydrodipicolinate + H2O (R10147, EC 4.3.3.7). Catalysed by 4-hydroxy-tetrahydrodipicolinate synthase: HWQ17_01000, dapA (HWQ17_19770).
* L-2,4-Diaminobutanoate <=> 1,3-Diaminopropane. L-2,4-Diaminobutanoate <=> 1,3-Diaminopropane + CO2 (R07650, EC 4.1.1.86). Catalysed by L-2,4-diaminobutyrate decarboxylase: HWQ17_21020.
* 2-Oxohept-3-enedioate <=> 2,4-Dihydroxyhept-2-enedioate. 2-Oxohept-3-enedioate + H2O <=> 2,4-Dihydroxyhept-2-enedioate (R04132, EC 4.2.1.-). Catalysed by 2-oxo-hept-3-ene-1,7-dioate hydratase: hpaH (HWQ17_09610).
* 3-Hydroxypimeloyl-CoA <=> 3-Oxopimeloyl-CoA. 3-Hydroxypimeloyl-CoA + NAD+ <=> 3-Oxopimeloyl-CoA + NADH + H+ (R05305, EC 1.1.1.35). Catalysed by 3-hydroxyacyl-CoA dehydrogenase / enoyl-CoA hydratase / 3-hydroxybutyryl-CoA epimerase: fadJ; 3-hydroxyacyl-CoA dehydrogenase / enoyl-CoA hydratase / 3-hydroxybutyryl-CoA epimerase / enoyl-CoA isomerase: fadB.
* 3-Oxopimeloyl-CoA <=> Glutaryl-CoA. 3-Oxopimeloyl-CoA + CoA <=> Glutaryl-CoA + Acetyl-CoA (R05586, EC 2.3.1.16). Catalysed by acetyl-CoA acyltransferase: fadA, fadI.
* 5-Hydroxyisourate <=> 5-Hydroxy-2-oxo-4-ureido-2,5-dihydro-1H-imidazole-5-carboxylate. 5-Hydroxyisourate + H2O <=> 5-Hydroxy-2-oxo-4-ureido-2,5-dihydro-1H-imidazole-5-carboxylate (R06601, EC 3.5.2.17). Catalysed by 5-hydroxyisourate hydrolase: uraH (HWQ17_04755), uraH (HWQ17_12915).
* 5-Hydroxy-2-oxo-4-ureido-2,5-dihydro-1H-imidazole-5-carboxylate <=> (S)-Allantoin. 5-Hydroxy-2-oxo-4-ureido-2,5-dihydro-1H-imidazole-5-carboxylate <=> (S)-Allantoin + CO2 (R06604, EC 4.1.1.97). Catalysed by 2-oxo-4-hydroxy-4-carboxy-5-ureidoimidazoline decarboxylase: uraD (HWQ17_04760).
* (S)-Allantoin <=> Allantoate. (S)-Allantoin + H2O <=> Allantoate (R02425, EC 3.5.2.5). Catalysed by allantoinase: puuE (HWQ17_04730).
* Urea <=> HCO3- + Ammonia. Urea + 2 H2O <=> HCO3- + 2 Ammonia (R13420, EC 3.5.1.5). Catalysed by urease subunit alpha: ureC (HWQ17_16830); urease subunit beta: HWQ17_16835; urease subunit gamma: HWQ17_16840.
* Ammonia <=> L-Glutamine. ATP + L-Glutamate + Ammonia <=> ADP + Orthophosphate + L-Glutamine (R00253, EC 6.3.1.2). Catalysed by glutamine synthetase: glnA (HWQ17_13605).
* Allantoate <=> (S)-Ureidoglycine. Allantoate + H2O <=> (S)-Ureidoglycine + Ammonia + CO2 (R02423, EC 3.5.3.9). Catalysed by allantoate deiminase: hpxK (HWQ17_04675).
* (S)-Allantoin <=> (R)(-)-Allantoin (R03925, EC 5.1.99.3). Catalysed by allantoin racemase: hpxA (HWQ17_04735).
* Urate <=> 5-Hydroxyisourate. Urate + NADH + H+ + Oxygen <=> 5-Hydroxyisourate + NAD+ + H2O (R09514, EC 1.14.13.113). Catalysed by FAD-dependent urate hydroxylase: hpxO (HWQ17_04765).
* Dimethyl sulfide <=> Dimethyl sulfoxide. Dimethyl sulfide + Menaquinone + H2O <=> Dimethyl sulfoxide + Menaquinol (R09501, EC 1.8.5.3). Catalysed by anaerobic dimethyl sulfoxide reductase subunit A: dmsA (HWQ17_05175); anaerobic dimethyl sulfoxide reductase subunit B: dmsB (HWQ17_02655), dmsB (HWQ17_05170); anaerobic dimethyl sulfoxide reductase subunit C: HWQ17_05165.
* Acrylic acid <=> Acrylamide. Acrylic acid + Ammonia <=> Acrylamide + H2O (R05551, EC 3.5.1.4). Catalysed by amidase: HWQ17_18985, HWQ17_22665.
* 3'-Phosphoadenylyl sulfate <=> Adenylyl sulfate. 3'-Phosphoadenylyl sulfate + H2O <=> Adenylyl sulfate + Orthophosphate (R00508, EC 3.1.3.7). Catalysed by 3'(2'), 5'-bisphosphate nucleotidase: cysQ (HWQ17_10240).
* O-Succinyl-L-homoserine + Hydrogen sulfide <=> L-Homocysteine + Succinate (R01288, EC 2.5.1.48). Catalysed by cystathionine gamma-synthase: metB (HWQ17_13960).
* 3-Oxoadipate <=> 3-Oxoadipyl-CoA. Succinyl-CoA + 3-Oxoadipate <=> Succinate + 3-Oxoadipyl-CoA (R02990, EC 2.8.3.6). Catalysed by 3-oxoadipate CoA-transferase, alpha subunit: HWQ17_22715; 3-oxoadipate CoA-transferase, beta subunit: HWQ17_22720.
* Thiosulfate <=> Sulfite. Thiosulfate + Cyanide ion <=> Sulfite + Thiocyanate (R01931, EC 2.8.1.1). Catalysed by thiosulfate/3-mercaptopyruvate sulfurtransferase: sseA (HWQ17_19450); thiosulfate sulfurtransferase: glpE (HWQ17_14935).
* Carbamoyl phosphate <=> Ammonia + CO2. ATP + Ammonia + HCO3- <=> ADP + Carbamoyl phosphate + H2O (R00150, EC 2.7.2.2). Catalysed by carbamate kinase: arcC (HWQ17_09960), HWQ17_18750.
* D-Glucose 1-phosphate <=> UDP-glucose. UTP + D-Glucose 1-phosphate <=> Diphosphate + UDP-glucose (R00289, EC 2.7.7.9). Catalysed by UTP--glucose-1-phosphate uridylyltransferase: galU (HWQ17_00450), galF (HWQ17_21290).
* UDP-glucose <=> UDP-glucuronate. UDP-glucose + H2O + 2 NAD+ <=> UDP-glucuronate + 2 NADH + 2 H+ (R00286, EC 1.1.1.22). Catalysed by UDPglucose 6-dehydrogenase: ugd (HWQ17_21355).
* O-Phospho-L-serine <=> L-Serine. O-Phospho-L-serine + H2O <=> L-Serine + Orthophosphate (R00582, EC 3.1.3.3). Catalysed by phosphoserine phosphatase: serB (HWQ17_09350).
* (R)-Lactate <=> Pyruvate. (R)-Lactate + NAD+ <=> Pyruvate + NADH + H+ (R00704, EC 1.1.1.28). Catalysed by D-lactate dehydrogenase (quinone): dld (HWQ17_20905); D-lactate dehydrogenase: HWQ17_02425.
* Ethanol <=> Acetaldehyde. Ethanol + NADP+ <=> Acetaldehyde + NADPH + H+ (R00746, EC 1.1.1.2). Catalysed by alcohol/geraniol dehydrogenase (NADP+): HWQ17_15925.
* Ethanol <=> Acetaldehyde. Ethanol + NAD+ <=> Acetaldehyde + NADH + H+ (R00754, EC 1.1.1.1). Catalysed by S-(hydroxymethyl)glutathione dehydrogenase / alcohol dehydrogenase: HWQ17_02080; acetaldehyde dehydrogenase / alcohol dehydrogenase: adhE; alcohol dehydrogenase, propanol-preferring: adhP (HWQ17_01495); alcohol dehydrogenase: fucO (HWQ17_13780).
* D-Fructose 1-phosphate <=> Glycerone phosphate. D-Fructose 1-phosphate <=> Glycerone phosphate + D-Glyceraldehyde (R02568, EC 4.1.2.13). Catalysed by fructose-bisphosphate aldolase, class II: fbaA; fructose-bisphosphate aldolase, class I: fbaB.
* D-Glucose 1-phosphate <=> alpha-D-Glucose. D-Glucose 1-phosphate + H2O <=> alpha-D-Glucose + Orthophosphate (R00947, EC 3.1.3.10). Catalysed by glucose-1-phosphatase: agp (HWQ17_04655); glucose-1-phosphatase: yihX (HWQ17_13660).
* alpha-D-Glucose <=> beta-D-Glucose (R01602, EC 5.1.3.3). Catalysed by aldose 1-epimerase: galM (HWQ17_06095).
* beta-D-Glucose <=> beta-D-Glucose 6-phosphate. ATP + beta-D-Glucose <=> ADP + beta-D-Glucose 6-phosphate (R01600, EC 2.7.1.2). Catalysed by glucokinase: glk (HWQ17_20055).
* alpha-D-Glucose <=> alpha-D-Glucose 6-phosphate. ATP + alpha-D-Glucose <=> ADP + alpha-D-Glucose 6-phosphate (R01786, EC 2.7.1.2). Catalysed by glucokinase: glk.
* D-Glucose 1-phosphate <=> alpha-D-Glucose 6-phosphate (R00959, EC 5.4.2.2). Catalysed by phosphoglucomutase: pgm (HWQ17_06350).
* Butanal <=> Butanoyl-CoA. Butanal + CoA + NAD+ <=> Butanoyl-CoA + NADH + H+ (R01172, EC 1.2.1.10). Catalysed by acetaldehyde dehydrogenase / alcohol dehydrogenase: adhE.
* myo-Inositol <=> 2,4,6/3,5-Pentahydroxycyclohexanone. myo-Inositol + NAD+ <=> 2,4,6/3,5-Pentahydroxycyclohexanone + NADH + H+ (R01183, EC 1.1.1.18). Catalysed by myo-inositol 2-dehydrogenase / D-chiro-inositol 1-dehydrogenase: iolG (HWQ17_19625).
* 2,4,6/3,5-Pentahydroxycyclohexanone <=> 3D-3,5/4-Trihydroxycyclohexane-1,2-dione. 2,4,6/3,5-Pentahydroxycyclohexanone <=> 3D-3,5/4-Trihydroxycyclohexane-1,2-dione + H2O (R02782, EC 4.2.1.44). Catalysed by inosose dehydratase: iolE (HWQ17_19655).
* 3D-3,5/4-Trihydroxycyclohexane-1,2-dione <=> 5-Deoxy-D-glucuronate. 3D-3,5/4-Trihydroxycyclohexane-1,2-dione + H2O <=> 5-Deoxy-D-glucuronate (R08603, EC 3.7.1.22). Catalysed by 3D-(3,5/4)-trihydroxycyclohexane-1,2-dione acylhydrolase (decyclizing): iolD (HWQ17_19620).
* 5-Deoxy-D-glucuronate <=> 2-Deoxy-5-keto-D-gluconic acid (R08503, EC 5.3.1.30). Catalysed by 5-deoxy-glucuronate isomerase: iolB (HWQ17_19660).
* 2-Deoxy-5-keto-D-gluconic acid <=> 2-Deoxy-5-keto-D-gluconic acid 6-phosphate. 2-Deoxy-5-keto-D-gluconic acid + ATP <=> 2-Deoxy-5-keto-D-gluconic acid 6-phosphate + ADP (R05661, EC 2.7.1.92). Catalysed by 5-dehydro-2-deoxygluconokinase: iolC (HWQ17_19650).
* Benzoyl phosphate <=> Benzoate. Benzoyl phosphate + H2O <=> Benzoate + Orthophosphate (R01421, EC 3.6.1.7). Catalysed by acylphosphatase: yccX (HWQ17_04860).
* D-Glucuronate <=> D-Fructuronate (R01482, EC 5.3.1.12). Catalysed by glucuronate isomerase: uxaC.
* Pyridoxine <=> Pyridoxal. Pyridoxine + NADP+ <=> Pyridoxal + NADPH + H+ (R01708, EC 1.1.1.65). Catalysed by pyridoxine 4-dehydrogenase: HWQ17_02870.
* Pyridoxamine <=> Pyridoxal. Pyridoxamine + H2O + Oxygen <=> Pyridoxal + Ammonia + Hydrogen peroxide (R01710, EC 1.4.3.5). Catalysed by pyridoxamine 5'-phosphate oxidase: pdxH (HWQ17_03110).
* Pyridoxine <=> Pyridoxal. Pyridoxine + Oxygen <=> Pyridoxal + Hydrogen peroxide (R01711, EC 1.4.3.5). Catalysed by pyridoxamine 5'-phosphate oxidase: pdxH.
* L-Homoserine <=> O-Phospho-L-homoserine. ATP + L-Homoserine <=> ADP + O-Phospho-L-homoserine (R01771, EC 2.7.1.39). Catalysed by homoserine kinase: thrB (HWQ17_09260).
* O-Phospho-L-homoserine <=> L-Threonine. O-Phospho-L-homoserine + H2O <=> L-Threonine + Orthophosphate (R01466, EC 4.2.3.1). Catalysed by threonine synthase: thrC (HWQ17_09255).
* L-Threonine <=> Glycine. L-Threonine <=> Glycine + Acetaldehyde (R00751, EC 4.1.2.48). Catalysed by threonine aldolase: ltaE (HWQ17_05295).
* L-Homoserine <=> L-Aspartate 4-semialdehyde. L-Homoserine + NAD+ <=> L-Aspartate 4-semialdehyde + NADH + H+ (R01773, EC 1.1.1.3). Catalysed by bifunctional aspartokinase / homoserine dehydrogenase 1: thrA; bifunctional aspartokinase / homoserine dehydrogenase 2: HWQ17_13965.
* L-Homoserine <=> L-Aspartate 4-semialdehyde. L-Homoserine + NADP+ <=> L-Aspartate 4-semialdehyde + NADPH + H+ (R01775, EC 1.1.1.3). Catalysed by bifunctional aspartokinase / homoserine dehydrogenase 1: thrA; bifunctional aspartokinase / homoserine dehydrogenase 2: HWQ17_13965.
* L-Homoserine <=> O-Succinyl-L-homoserine. Succinyl-CoA + L-Homoserine <=> CoA + O-Succinyl-L-homoserine (R01777, EC 2.3.1.46). Catalysed by homoserine O-succinyltransferase/O-acetyltransferase: metA (HWQ17_11730).
* Pectin <=> Pectate. Pectin + n H2O <=> n Methanol + Pectate (R02362, EC 3.1.1.11). Catalysed by pectinesterase: HWQ17_06030.
* 4-(4-Deoxy-alpha-D-gluc-4-enuronosyl)-D-galacturonate <=> 5-Dehydro-4-deoxy-D-glucuronate. 4-(4-Deoxy-alpha-D-gluc-4-enuronosyl)-D-galacturonate <=> 2 5-Dehydro-4-deoxy-D-glucuronate (R04382, EC 4.2.2.6). Catalysed by oligogalacturonide lyase: HWQ17_17800.
* L-Rhamnose <=> L-Rhamnulose (R02437, EC 5.3.1.14). Catalysed by L-rhamnose isomerase: rhaA (HWQ17_13790).
* L-Rhamnulose <=> L-Rhamnulose 1-phosphate. ATP + L-Rhamnulose <=> ADP + L-Rhamnulose 1-phosphate (R03014, EC 2.7.1.5). Catalysed by rhamnulokinase: rhaB (HWQ17_13795).
* L-Rhamnulose 1-phosphate <=> (S)-Lactaldehyde + Glycerone phosphate. L-Rhamnulose 1-phosphate <=> Glycerone phosphate + (S)-Lactaldehyde (R02263, EC 4.1.2.19). Catalysed by rhamnulose-1-phosphate aldolase: rhaD (HWQ17_13785).
* (S)-Lactaldehyde <=> (S)-Lactate. (S)-Lactaldehyde + NAD+ + H2O <=> (S)-Lactate + NADH + H+ (R01446, EC 1.2.1.22). Catalysed by lactaldehyde dehydrogenase / glycolaldehyde dehydrogenase: aldA.
* D-Mannonate <=> D-Fructuronate. D-Mannonate + NAD+ <=> D-Fructuronate + NADH + H+ (R02454, EC 1.1.1.57). Catalysed by fructuronate reductase: HWQ17_02595.
* 4-Hydroxyphenylacetate <=> 3,4-Dihydroxyphenylacetate. 4-Hydroxyphenylacetate + Oxygen + NADH + H+ <=> 3,4-Dihydroxyphenylacetate + NAD+ + H2O (R02698, EC 1.14.14.9). Catalysed by 4-hydroxyphenylacetate 3-monooxygenase: hpaB (HWQ17_09630); flavin reductase (NADH): HWQ17_09635.
* N-Succinyl-LL-2,6-diaminoheptanedioate <=> LL-2,6-Diaminoheptanedioate. N-Succinyl-LL-2,6-diaminoheptanedioate + H2O <=> Succinate + LL-2,6-Diaminoheptanedioate (R02734, EC 3.5.1.18). Catalysed by succinyl-diaminopimelate desuccinylase: dapE (HWQ17_19805).
* LL-2,6-Diaminoheptanedioate <=> meso-2,6-Diaminoheptanedioate (R02735, EC 5.1.1.7). Catalysed by diaminopimelate epimerase: dapF (HWQ17_12165).
* meso-2,6-Diaminoheptanedioate <=> L-Lysine. meso-2,6-Diaminoheptanedioate <=> L-Lysine + CO2 (R00451, EC 4.1.1.20). Catalysed by diaminopimelate decarboxylase: lysA (HWQ17_17860).
* Oxamate + Carbamoyl phosphate <=> Oxalureate. Carbamoyl phosphate + Oxamate <=> Orthophosphate + Oxalureate (R02937, EC 2.1.3.5). Catalysed by oxamate carbamoyltransferase: HWQ17_04720.
* D-Fructose <=> D-Fructose 1-phosphate. Protein N(pi)-phospho-L-histidine + D-Fructose <=> Protein histidine + D-Fructose 1-phosphate (R03232, EC 2.7.1.202). Catalysed by fructose PTS system EIIBC or EIIC component: fruA (HWQ17_20775).
* Geraniol <=> Geranial. Geraniol + NADP+ <=> Geranial + NADPH + H+ (R03581, EC 1.1.1.183). Catalysed by alcohol/geraniol dehydrogenase (NADP+): HWQ17_15925.
* 7-Methyl-3-oxo-6-octenoyl-CoA <=> 5-Methylhex-4-enoyl-CoA + Acetyl-CoA. 7-Methyl-3-oxo-6-octenoyl-CoA + CoA <=> 5-Methylhex-4-enoyl-CoA + Acetyl-CoA (R08091, EC 2.3.1.16). Catalysed by acetyl-CoA acyltransferase: fadA, fadI.
* (2E)-5-Methylhexa-2,4-dienoyl-CoA <=> 3-Hydroxy-5-methylhex-4-enoyl-CoA. (2E)-5-Methylhexa-2,4-dienoyl-CoA + H2O <=> 3-Hydroxy-5-methylhex-4-enoyl-CoA (R08093, EC 4.2.1.17). Catalysed by enoyl-CoA hydratase: HWQ17_02355; 3-hydroxyacyl-CoA dehydrogenase / enoyl-CoA hydratase / 3-hydroxybutyryl-CoA epimerase: fadJ; 3-hydroxyacyl-CoA dehydrogenase / enoyl-CoA hydratase / 3-hydroxybutyryl-CoA epimerase / enoyl-CoA isomerase: fadB.
* 3-Hydroxy-5-methylhex-4-enoyl-CoA <=> 5-Methyl-3-oxo-4-hexenoyl-CoA. 3-Hydroxy-5-methylhex-4-enoyl-CoA + NAD+ <=> 5-Methyl-3-oxo-4-hexenoyl-CoA + NADH + H+ (R08094, EC 1.1.1.35). Catalysed by 3-hydroxyacyl-CoA dehydrogenase / enoyl-CoA hydratase / 3-hydroxybutyryl-CoA epimerase: fadJ; 3-hydroxyacyl-CoA dehydrogenase / enoyl-CoA hydratase / 3-hydroxybutyryl-CoA epimerase / enoyl-CoA isomerase: fadB.
* 5-Methyl-3-oxo-4-hexenoyl-CoA <=> 3-Methylcrotonyl-CoA. 5-Methyl-3-oxo-4-hexenoyl-CoA + CoA <=> 3-Methylcrotonyl-CoA + Acetyl-CoA (R08095, EC 2.3.1.16). Catalysed by acetyl-CoA acyltransferase: fadA, fadI.
* O-Phospho-L-serine <=> 3-Phosphonooxypyruvate. O-Phospho-L-serine + 2-Oxoglutarate <=> 3-Phosphonooxypyruvate + L-Glutamate (R04173, EC 2.6.1.52). Catalysed by phosphoserine aminotransferase: serC (HWQ17_05125).
* 2,3,4,5-Tetrahydrodipicolinate <=> (2S,4S)-4-Hydroxy-2,3,4,5-tetrahydrodipicolinate. 2,3,4,5-Tetrahydrodipicolinate + NAD+ + H2O <=> (2S,4S)-4-Hydroxy-2,3,4,5-tetrahydrodipicolinate + NADH + H+ (R04198, EC 1.17.1.8). Catalysed by 4-hydroxy-tetrahydrodipicolinate reductase: dapB (HWQ17_09140).
* 2,3,4,5-Tetrahydrodipicolinate <=> (2S,4S)-4-Hydroxy-2,3,4,5-tetrahydrodipicolinate. 2,3,4,5-Tetrahydrodipicolinate + NADP+ + H2O <=> (2S,4S)-4-Hydroxy-2,3,4,5-tetrahydrodipicolinate + NADPH + H+ (R04199, EC 1.17.1.8). Catalysed by 4-hydroxy-tetrahydrodipicolinate reductase: dapB.
* 3-Chloro-cis,cis-muconate <=> Protoanemonin. 3-Chloro-cis,cis-muconate <=> Protoanemonin + Hydrochloric acid + CO2 (R05390, EC 5.5.1.1). Catalysed by muconate cycloisomerase: HWQ17_22730.
* Protoanemonin <=> cis-Acetylacrylate. Protoanemonin + H2O <=> cis-Acetylacrylate (R05510, EC 3.1.1.45). Catalysed by carboxymethylenebutenolidase: HWQ17_12080.
* 2,3,4,5-Tetrahydrodipicolinate <=> N-Succinyl-2-L-amino-6-oxoheptanedioate. Succinyl-CoA + 2,3,4,5-Tetrahydrodipicolinate + H2O <=> CoA + N-Succinyl-2-L-amino-6-oxoheptanedioate (R04365, EC 2.3.1.117). Catalysed by 2,3,4,5-tetrahydropyridine-2,6-dicarboxylate N-succinyltransferase: dapD (HWQ17_08530).
* N-Succinyl-LL-2,6-diaminoheptanedioate <=> N-Succinyl-2-L-amino-6-oxoheptanedioate. N-Succinyl-LL-2,6-diaminoheptanedioate + 2-Oxoglutarate <=> N-Succinyl-2-L-amino-6-oxoheptanedioate + L-Glutamate (R04475, EC 2.6.1.17). Catalysed by acetylornithine/N-succinyldiaminopimelate aminotransferase: HWQ17_15165.
* cis-4-Carboxymethylenebut-2-en-4-olide <=> 2-Maleylacetate. cis-4-Carboxymethylenebut-2-en-4-olide + H2O <=> 2-Maleylacetate (R03893, EC 3.1.1.45). Catalysed by carboxymethylenebutenolidase: HWQ17_12080.
* Chloroacetic acid <=> Glycolate. Chloroacetic acid + H2O <=> Glycolate + Hydrochloric acid (R05287, EC 3.8.1.3). Catalysed by haloacetate dehalogenase: HWQ17_03000.
* 4-Methylmuconolactone <=> 3-Methyl-cis,cis-hexadienedioate (R05300, EC 5.5.1.1). Catalysed by muconate cycloisomerase: HWQ17_22730.
* trans-3-Chloro-2-propene-1-ol <=> trans-3-Chloroallyl aldehyde. trans-3-Chloro-2-propene-1-ol + NAD+ <=> trans-3-Chloroallyl aldehyde + NADH + H+ (R05233, EC 1.1.1.1). Catalysed by S-(hydroxymethyl)glutathione dehydrogenase / alcohol dehydrogenase: HWQ17_02080; acetaldehyde dehydrogenase / alcohol dehydrogenase: adhE; alcohol dehydrogenase, propanol-preferring: adhP; alcohol dehydrogenase: fucO.
* cis-3-Chloro-2-propene-1-ol <=> cis-3-Chloroallyl aldehyde. cis-3-Chloro-2-propene-1-ol + NAD+ <=> cis-3-Chloroallyl aldehyde + NADH + H+ (R05234, EC 1.1.1.1). Catalysed by S-(hydroxymethyl)glutathione dehydrogenase / alcohol dehydrogenase: HWQ17_02080; acetaldehyde dehydrogenase / alcohol dehydrogenase: adhE; alcohol dehydrogenase, propanol-preferring: adhP; alcohol dehydrogenase: fucO.
* Phenylacetaldehyde <=> Phenylacetic acid. Phenylacetaldehyde + NAD+ + H2O <=> Phenylacetic acid + NADH + H+ (R02536, EC 1.2.1.39). Catalysed by phenylacetaldehyde dehydrogenase: HWQ17_02400.
* Benzoylacetyl-CoA <=> Benzoyl-CoA. Benzoylacetyl-CoA + CoA <=> Benzoyl-CoA + Acetyl-CoA (R05506, EC 2.3.1.16). Catalysed by acetyl-CoA acyltransferase: fadA, fadI.
* Phenylpropanoate <=> cis-3-(Carboxy-ethyl)-3,5-cyclo-hexadiene-1,2-diol. Phenylpropanoate + Oxygen + NADH + H+ <=> cis-3-(Carboxy-ethyl)-3,5-cyclo-hexadiene-1,2-diol + NAD+ (R06782, EC 1.14.12.19). Catalysed by 3-phenylpropionate/trans-cinnamate dioxygenase ferredoxin reductase component: HWQ17_17410.
* 4-Chlorocatechol <=> 3-Chloro-cis,cis-muconate. 4-Chlorocatechol + Oxygen <=> 3-Chloro-cis,cis-muconate (R04258, EC 1.13.11.1). Catalysed by catechol 1,2-dioxygenase: catA.
* cis-2-Chloro-4-carboxymethylenebut-2-en-1,4-olide <=> 2-Chloromaleylacetate. cis-2-Chloro-4-carboxymethylenebut-2-en-1,4-olide + H2O <=> 2-Chloromaleylacetate (R05511, EC 3.1.1.45). Catalysed by carboxymethylenebutenolidase: HWQ17_12080.
* trans-4-Carboxymethylenebut-2-en-4-olide <=> 2-Maleylacetate. trans-4-Carboxymethylenebut-2-en-4-olide + H2O <=> 2-Maleylacetate (R06838, EC 3.1.1.45). Catalysed by carboxymethylenebutenolidase: HWQ17_12080.
* D-Mannonate <=> 2-Dehydro-3-deoxy-D-gluconate. D-Mannonate <=> 2-Dehydro-3-deoxy-D-gluconate + H2O (R05606, EC 4.2.1.8). Catalysed by mannonate dehydratase: uxuA (HWQ17_20745); mannonate dehydratase: rspA (HWQ17_02620).
* 2,5-Dichloro-carboxymethylenebut-2-en-4-olide <=> 2,5-Dichloro-4-oxohex-2-enedioate. 2,5-Dichloro-carboxymethylenebut-2-en-4-olide + H2O <=> 2,5-Dichloro-4-oxohex-2-enedioate (R06835, EC 3.1.1.45). Catalysed by carboxymethylenebutenolidase: HWQ17_12080.
* 1-Hydroxymethylnaphthalene <=> 1-Naphthaldehyde. 1-Hydroxymethylnaphthalene + NAD+ <=> 1-Naphthaldehyde + NADH + H+ (R06917, EC 1.1.1.1). Catalysed by S-(hydroxymethyl)glutathione dehydrogenase / alcohol dehydrogenase: HWQ17_02080; acetaldehyde dehydrogenase / alcohol dehydrogenase: adhE; alcohol dehydrogenase, propanol-preferring: adhP; alcohol dehydrogenase: fucO.
* (2-Naphthyl)methanol <=> 2-Naphthaldehyde. (2-Naphthyl)methanol + NAD+ <=> 2-Naphthaldehyde + NADH + H+ (R06927, EC 1.1.1.1). Catalysed by S-(hydroxymethyl)glutathione dehydrogenase / alcohol dehydrogenase: HWQ17_02080; acetaldehyde dehydrogenase / alcohol dehydrogenase: adhE; alcohol dehydrogenase, propanol-preferring: adhP; alcohol dehydrogenase: fucO.
* 2-Phenylacetamide <=> Phenylacetic acid. 2-Phenylacetamide + H2O <=> Phenylacetic acid + Ammonia (R02540, EC 3.5.1.4). Catalysed by amidase: HWQ17_18985, HWQ17_22665.
* Benzamide <=> Benzoate. Benzamide + H2O <=> Benzoate + Ammonia (R05590, EC 3.5.1.4). Catalysed by amidase: HWQ17_18985, HWQ17_22665.
* Trinitrotoluene <=> 4-Hydroxylamino-2,6-dinitrotoluene. Trinitrotoluene + 2 NADPH + 2 H+ <=> 4-Hydroxylamino-2,6-dinitrotoluene + 2 NADP+ + H2O (R08014, EC 1.-.-.-). Catalysed by nitroreductase: nfsA (HWQ17_05490); nitroreductase / dihydropteridine reductase: nfsB (HWQ17_07095); N-ethylmaleimide reductase: HWQ17_03180.
* Trinitrotoluene <=> 4-Hydroxylamino-2,6-dinitrotoluene. Trinitrotoluene + 2 NADH + 2 H+ <=> 4-Hydroxylamino-2,6-dinitrotoluene + 2 NAD+ + H2O (R08017, EC 1.-.-.-). Catalysed by nitroreductase: nfsA; nitroreductase / dihydropteridine reductase: nfsB; N-ethylmaleimide reductase: HWQ17_03180.
* Trinitrotoluene <=> 2-Hydroxylamino-4,6-dinitrotoluene. Trinitrotoluene + 2 NADH + 2 H+ <=> 2-Hydroxylamino-4,6-dinitrotoluene + 2 NAD+ + H2O (R08042, EC 1.-.-.-). Catalysed by nitroreductase: nfsA; nitroreductase / dihydropteridine reductase: nfsB; N-ethylmaleimide reductase: HWQ17_03180.
* Nerol <=> cis-Citral. Nerol + NADP+ <=> cis-Citral + NADPH + H+ (R08083, EC 1.1.1.183). Catalysed by alcohol/geraniol dehydrogenase (NADP+): HWQ17_15925.
* 3-Fluorocatechol <=> 2-Fluoro-cis,cis-muconate. 3-Fluorocatechol + Oxygen <=> 2-Fluoro-cis,cis-muconate (R08114, EC 1.13.11.1). Catalysed by catechol 1,2-dioxygenase: catA.
* 5-Fluoromuconolactone <=> 2-Maleylacetate. 5-Fluoromuconolactone + H2O <=> 2-Maleylacetate + Hydrofluoric acid (R08120, EC 3.1.1.45). Catalysed by carboxymethylenebutenolidase: HWQ17_12080.
* 4-Fluorocatechol <=> 3-Fluoro-cis,cis-muconate. 4-Fluorocatechol + Oxygen <=> 3-Fluoro-cis,cis-muconate (R08115, EC 1.13.11.1). Catalysed by catechol 1,2-dioxygenase: catA.
* 3-Fluoro-cis,cis-muconate <=> 4-Fluoromuconolactone (R08116, EC 5.5.1.1). Catalysed by muconate cycloisomerase: HWQ17_22730.
* 4-Fluoromuconolactone <=> 2-Maleylacetate. 4-Fluoromuconolactone + H2O <=> 2-Maleylacetate + Hydrofluoric acid (R08121, EC 3.1.1.45). Catalysed by carboxymethylenebutenolidase: HWQ17_12080.
* Tetrachlorocatechol <=> Tetrachloro-cis,cis-muconate. Tetrachlorocatechol + Oxygen <=> Tetrachloro-cis,cis-muconate (R09134, EC 1.13.11.1). Catalysed by catechol 1,2-dioxygenase: catA.
* 2,3,5-Trichlorodienelactone <=> 2,3,5-Trichloromaleylacetate. 2,3,5-Trichlorodienelactone + H2O <=> 2,3,5-Trichloromaleylacetate (R09136, EC 3.1.1.45). Catalysed by carboxymethylenebutenolidase: HWQ17_12080.
* 3-Chloro-2-methyldienelactone <=> 3-Chloro-2-methylmaleylacetate. 3-Chloro-2-methyldienelactone + H2O <=> 3-Chloro-2-methylmaleylacetate (R09220, EC 3.1.1.45). Catalysed by carboxymethylenebutenolidase: HWQ17_12080.
* 2-Chloro-5-methyl-cis-dienelactone <=> 2-Chloro-5-methylmaleylacetate. 2-Chloro-5-methyl-cis-dienelactone + H2O <=> 2-Chloro-5-methylmaleylacetate (R09222, EC 3.1.1.45). Catalysed by carboxymethylenebutenolidase: HWQ17_12080.
* Gallate <=> 1,2,3-Trihydroxybenzene. Gallate <=> 1,2,3-Trihydroxybenzene + CO2 (R03247, EC 4.1.1.59). Catalysed by gallate decarboxylase subunit C: HWQ17_01630.
* 1D-chiro-Inositol <=> 1-Keto-D-chiro-inositol. 1D-chiro-Inositol + NAD+ <=> 1-Keto-D-chiro-inositol + NADH + H+ (R09951, EC 1.1.1.369). Catalysed by myo-inositol 2-dehydrogenase / D-chiro-inositol 1-dehydrogenase: iolG.
* Methanesulfonic acid <=> Sulfite. Methanesulfonic acid + Reduced FMN + Oxygen <=> FMN + Sulfite + H2O + Formaldehyde (R10206, EC 1.14.14.34, 1.14.14.5). Catalysed by FMN reductase: ssuE (HWQ17_04980); alkanesulfonate monooxygenase: ssuD (HWQ17_04990).
* Oxamate <=> Ammonia + Oxalate. Oxamate + H2O <=> Oxalate + Ammonia (R11617, EC 3.5.1.126). Catalysed by oxamate amidohydrolase: hpxW (HWQ17_04710).
* 3,24-Dioxocholest-4-en-26-oyl-CoA <=> 3-Oxochol-4-en-24-oyl-CoA. 3,24-Dioxocholest-4-en-26-oyl-CoA + CoA <=> 3-Oxochol-4-en-24-oyl-CoA + Propanoyl-CoA (R13467, EC 2.3.1.16). Catalysed by acetyl-CoA acyltransferase: fadA, fadI.
* 3,22-Dioxochol-4-en-24-oyl-CoA <=> 3-Oxopregnene-20-carboxyl-CoA. 3,22-Dioxochol-4-en-24-oyl-CoA + CoA <=> 3-Oxopregnene-20-carboxyl-CoA + Acetyl-CoA (R13471, EC 2.3.1.16). Catalysed by acetyl-CoA acyltransferase: fadA, fadI.
* 3-[(3aS,4S,5R,7aS)-5-Hydroxy-7a-methyl-1-oxooctahydro-1H-inden-4-yl]-3-oxopropanoyl-CoA <=> (3aS,4S,5R,7aS)-5-Hydroxy-7a-methyl-1-oxooctahydro-1H-indene-4-carboxyl-CoA + Acetyl-CoA. 3-[(3aS,4S,5R,7aS)-5-Hydroxy-7a-methyl-1-oxooctahydro-1H-inden-4-yl]-3-oxopropanoyl-CoA + CoA <=> (3aS,4S,5R,7aS)-5-Hydroxy-7a-methyl-1-oxooctahydro-1H-indene-4-carboxyl-CoA + Acetyl-CoA (R13479, EC 2.3.1.16). Catalysed by acetyl-CoA acyltransferase: fadA, fadI.
* 9-Carboxy-6-methyl-3,7-dioxononanoyl-CoA <=> 7-Carboxy-4-methyl-5-oxoheptanoyl-CoA. 9-Carboxy-6-methyl-3,7-dioxononanoyl-CoA + CoA <=> 7-Carboxy-4-methyl-5-oxoheptanoyl-CoA + Acetyl-CoA (R13483, EC 2.3.1.16). Catalysed by acetyl-CoA acyltransferase: fadA, fadI.

Other genes on the map:
* kduI (HWQ17_17805): 5-dehydro-4-deoxy-D-glucuronate isomerase [K01815; EC 5.3.1.17]
* fdx (HWQ17_19425): ISC system 2Fe-2S type ferredoxin [K04755]
* HWQ17_17845: cupin domain-containing protein [K26933; EC 4.2.99.25]

This pathway is Microbial metabolism in diverse environments - Enterobacter pasteurii.
KEGG pathway ept01120

Modules complete in this genome:
* Pentose phosphate pathway (Pentose phosphate cycle) (M00004)
* Pentose phosphate pathway, oxidative phase, glucose-6P => ribulose-5P (M00006)
* Pentose phosphate pathway, non-oxidative phase, fructose-6P => ribose-5P (M00007)
* Entner-Doudoroff pathway, glucose-6P => glyceraldehyde-3P + pyruvate (M00008)
* Assimilatory sulfate reduction, sulfate => H2S (M00176)
* Homoprotocatechuate degradation, homoprotocatechuate => 2-oxohept-3-enedioate (M00533)
* Ascorbate degradation, ascorbate => D-xylulose-5P (M00550)
* Assimilatory nitrate reduction, nitrate => ammonia (M00531)
* Catechol ortho-cleavage, catechol => 3-oxoadipate (M00568)
* Galacturonate degradation, bacteria, galacturonate => pyruvate + glyceraldehyde-3P (M00631)
* Phosphate acetyltransferase-acetate kinase pathway, acetyl-CoA => acetate (M00579)
* CAM (Crassulacean acid metabolism), dark (M00168)
* Phenylacetate degradation, phenylaxetate => acetyl-CoA/succinyl-CoA (M00878)

Related pathways:
* Glycolysis / Gluconeogenesis; Citrate cycle (TCA cycle); Pentose phosphate pathway; Fructose and mannose metabolism; Ascorbate and aldarate metabolism; Purine metabolism; Glycine, serine and threonine metabolism; Lysine biosynthesis; Lysine degradation; Tyrosine metabolism; Phenylalanine metabolism; Chlorocyclohexane and chlorobenzene degradation; Benzoate degradation; Fluorobenzoate degradation; Phosphonate and phosphinate metabolism; Inositol phosphate metabolism; Pyruvate metabolism; Toluene degradation; Chloroalkane and chloroalkene degradation; Naphthalene degradation; Aminobenzoate degradation; Glyoxylate and dicarboxylate metabolism; Nitrotoluene degradation; Styrene degradation; Methane metabolism; Carbon fixation by Calvin cycle; Other carbon fixation pathways; Vitamin B6 metabolism; Nicotinate and nicotinamide metabolism; Pinene, camphor and geraniol degradation; Nitrogen metabolism; Sulfur metabolism; Caprolactam degradation
